Cardiolipin Biosynthesis CL(i-12:0/a-25:0/18:2(9Z,11Z)/a-25:0)[rac] (SMP0425973)

Organism: Mus musculus
Category: Metabolite Pathway / Metabolic

Summary
Cardiolipin (CL) is an important component of the inner mitochondrial membrane where it constitutes about 20% of the total lipid composition. It is essential for the optimal function of numerous enzymes that are involved in mitochondrial energy metabolism (Wikipedia). Cardiolipin biosynthesis occurs mainly in the mitochondria, but there also exists an alternative synthesis route for CDP-diacylglycerol that takes place in the endoplasmic reticulum. This second route may supplement this pathway. All membrane-localized enzymes are coloured dark green in the image. First, dihydroxyacetone phosphate (or glycerone phosphate) from glycolysis is used by the cytosolic enzyme glycerol-3-phosphate dehydrogenase [NAD(+)] to synthesize sn-glycerol 3-phosphate. Second, the mitochondrial outer membrane enzyme glycerol-3-phosphate acyltransferase esterifies an acyl-group to the sn-1 position of sn-glycerol 3-phosphate to form 1-acyl-sn-glycerol 3-phosphate (lysophosphatidic acid or LPA). Third, the enzyme 1-acyl-sn-glycerol-3-phosphate acyltransferase converts LPA into phosphatidic acid (PA or 1,2-diacyl-sn-glycerol 3-phosphate) by esterifying an acyl-group to the sn-2 position of the glycerol backbone. PA is then transferred to the inner mitochondrial membrane to continue cardiolipin synthesis. Fourth, magnesium-dependent phosphatidate cytidylyltransferase catalyzes the conversion of PA into CDP-diacylglycerol. Fifth, CDP-diacylglycerol--glycerol-3-phosphate 3-phosphatidyltransferase synthesizes phosphatidylglycerophosphate (PGP). Sixth, phosphatidylglycerophosphatase and protein-tyrosine phosphatase dephosphorylates PGP to form phosphatidylglycerol (PG). Last, cardiolipin synthase catalyzes the synthesis of cardiolipin by transferring a phosphatidyl group from a second CDP-diacylglycerol to PG. It requires a divalent metal cation cofactor.

Proteins
Glycerol-3-phosphate dehydrogenase [NAD(+)], cytoplasmic (Gpd1, P13707); Glycerol-3-phosphate dehydrogenase [NAD(+)], cytoplasmic (Gpd1, Q5DTS5); 1-Acyl-sn-glycerol-3-phosphate acyltransferase epsilon (Agpat5, Q9D1E8); 1-acyl-sn-glycerol-3-phosphate acyltransferase epsilon (Agpat5, Q8CGN6); Phosphatidate cytidylyltransferase 2 (Cds2, Q99L43); Phosphatidate cytidylyltransferase 2 (Cds2, Q6NSU1); CDP-diacylglycerol--glycerol-3-phosphate 3-phosphatidyltransferase, mitochondrial (Pgs1, Q8BHF7); CDP-diacylglycerol--glycerol-3-phosphate 3-phosphatidyltransferase, mitochondrial (Pgs1, Q8R4R7); Phosphatidylglycerophosphatase and protein-tyrosine phosphatase 1 (Ptpmt1, Q66GT5); Phosphatidylglycerophosphatase and protein-tyrosine phosphatase 1 (Ptpmt1, Q9D622); Glycerol-3-phosphate acyltransferase; Cardiolipin synthase

Genes in the diagram
Gpam, Crls1

Metabolites
Anteisopentacosanoyl-CoA; CDP-DG(18:2(9Z,11Z)/a-25:0); CDP-DG(i-12:0/a-25:0); Coenzyme A; Cytidine monophosphate; Cytidine triphosphate; Dihydroxyacetone phosphate; Glycerol 3-phosphate; Hydrogen Ion; Isododecanoyl-CoA; LysoPA(i-12:0/0:0); NAD; NADH; PA(i-12:0/a-25:0); PG(16:0/16:0); PGP(i-12:0/a-25:0); Phosphate; Pyrophosphate; Water

Reactions among these elements
1. Dihydroxyacetone phosphate + NADH => Glycerol 3-phosphate + NAD; catalyst: Glycerol-3-phosphate dehydrogenase [NAD(+)], cytoplasmic (Gpd1)
2. Isododecanoyl-CoA + Glycerol 3-phosphate => Coenzyme A + LysoPA(i-12:0/0:0); catalyst: Glycerol-3-phosphate acyltransferase
3. LysoPA(i-12:0/0:0) + Anteisopentacosanoyl-CoA => PA(i-12:0/a-25:0) + Coenzyme A; catalyst: 1-Acyl-sn-glycerol-3-phosphate acyltransferase epsilon
4. Cytidine triphosphate + PA(i-12:0/a-25:0) => Pyrophosphate + CDP-DG(i-12:0/a-25:0); catalyst: Phosphatidate cytidylyltransferase 2
5. CDP-DG(i-12:0/a-25:0) + Glycerol 3-phosphate => PGP(i-12:0/a-25:0) + Cytidine monophosphate; catalyst: CDP-diacylglycerol--glycerol-3-phosphate 3-phosphatidyltransferase, mitochondrial

References
PMID 3027100, PMID 3755721, PMID 3015943, PMID 1721057, PMID 16682971, PMID 16141072